One subsystem of Lactobacillus plantarum strain RI-515 (Tjmoutinho/Lactobacillus), a genome-scale metabolic model of Lactiplantibacillus plantarum: 6 reactions and 5 genes.
The model file names no subsystems; reactions are grouped by the subsystem or pathway that their identifiers have in BiGG, VMH, KEGG or MetaCyc, so a group may be only a fragment of its pathway.

- H2O + Taurochenodeoxycholate <=> Taurine + Chenodiol in the cytosol. chenodeoxycholoyltaurine amidohydrolase (EC 3.5.1.24, 3.5.1.74), encoded by 1590_._376_._peg_._535.
- H2O + Taurocholate <=> Taurine + Cholate in the cytosol. Taurocholate amidohydrolase (EC 3.5.1.24), encoded by 1590_._376_._peg_._535.
- H2O + Glycocholate <=> Glycine + Cholate in the cytosol. Glycocholate amidohydrolase (EC 3.5.1.24), encoded by 1590_._376_._peg_._535.
- H2O + Glycochenodeoxycholate <=> Glycine + Chenodiol in the cytosol. Glycochenodeoxycholate amidohydrolase (EC 3.5.1.24), encoded by 1590_._376_._peg_._535.
- Propionyl-CoA + Choloyl-CoA <=> CoA + 3alpha,7alpha,12alpha-Trihydroxy-5beta-24-oxocholestanoyl-CoA in the cytosol. 3alpha,7alpha,12alpha-trihydroxy-5beta-cholanoyl-CoA:propanoyl-CoA C-acyltransferase (EC 2.3.1.176), encoded by 1590_._376_._peg_._1617 or 1590_._376_._peg_._1798 or 1590_._376_._peg_._1860 or 1590_._376_._peg_._580.
- Propionyl-CoA + Chenodeoxycholoyl-CoA <=> CoA + 3alpha,7alpha-Dihydroxy-5beta-24-oxocholestanoyl-CoA in the cytosol. Propanoyl-CoA:acetyl-CoA C-acyltransferase (EC 2.3.1.176), encoded by 1590_._376_._peg_._1617 or 1590_._376_._peg_._1798 or 1590_._376_._peg_._1860 or 1590_._376_._peg_._580.

Subsystem: Primary bile acid biosynthesis